Pathway: Metabolic pathways - Weeksella virosa (part 4 of 5)
KEGG pathway wvi01100
Organism: Weeksella virosa (Prokaryotes > Bacteria > Bacteroidota > Weeksella)
The steps and any description are KEGG's general ones. This genome's genes are matched to them by orthology.

## Further reactions
Anthraniloyl-CoA <=> 2-Methylquinolin-4-ol. Anthraniloyl-CoA + 2 Malonyl-CoA <=> 2-Methylquinolin-4-ol + 3 CO2 + 3 CoA (R12049, EC 2.3.1.-). Catalysed by acyl carrier protein: Weevi_1072, Weevi_1551, Weevi_1564.
Indoleglycerol phosphate <=> Indole. Indoleglycerol phosphate <=> Indole + D-Glyceraldehyde 3-phosphate (R02340, EC 4.2.1.20). Catalysed by tryptophan synthase alpha chain: Weevi_1093; tryptophan synthase beta chain: Weevi_0933.
Acetate <=> Acetyl-CoA. ATP + Acetate + CoA <=> AMP + Diphosphate + Acetyl-CoA (R00235, EC 6.2.1.1). Catalysed by acetyl-CoA synthetase: Weevi_1470.
2-Oxo-3-hydroxy-4-phosphobutanoate <=> O-Phospho-4-hydroxy-L-threonine. O-Phospho-4-hydroxy-L-threonine + 2-Oxoglutarate <=> 2-Oxo-3-hydroxy-4-phosphobutanoate + L-Glutamate (R05085, EC 2.6.1.52). Catalysed by phosphoserine aminotransferase: Weevi_0417.
3-Amino-2-oxopropyl phosphate <=> Pyridoxine phosphate. 3-Amino-2-oxopropyl phosphate + 1-Deoxy-D-xylulose 5-phosphate <=> Pyridoxine phosphate + Orthophosphate + 2 H2O (R05838, EC 2.6.99.2). Catalysed by pyridoxine 5-phosphate synthase: Weevi_1297.
Pyridoxine phosphate <=> Pyridoxal phosphate. Pyridoxine phosphate + Oxygen <=> Hydrogen peroxide + Pyridoxal phosphate (R00278, EC 1.4.3.5). Catalysed by pyridoxamine 5'-phosphate oxidase: Weevi_1647.
IMP <=> Inosine. IMP + H2O <=> Inosine + Orthophosphate (R01126, EC 3.1.3.5). Catalysed by 5'-nucleotidase: Weevi_0839, Weevi_2014; 5'/3'-nucleotidase: Weevi_1349.
AMP <=> Adenosine. AMP + H2O <=> Adenosine + Orthophosphate (R00183, EC 3.1.3.5). Catalysed by 5'-nucleotidase: Weevi_0839, Weevi_2014; 5'/3'-nucleotidase: Weevi_1349.
Inosine <=> Hypoxanthine. Inosine + Orthophosphate <=> Hypoxanthine + alpha-D-Ribose 1-phosphate (R01863, EC 2.4.2.1). Catalysed by purine-nucleoside phosphorylase: Weevi_1696.
Thiamin monophosphate <=> Thiamine. Thiamin monophosphate + H2O <=> Thiamine + Orthophosphate (R02135, EC 3.1.3.100). Catalysed by ribosome biogenesis GTPase / thiamine phosphate phosphatase: Weevi_1316.
Thiamine <=> Thiamin diphosphate. ATP + Thiamine <=> AMP + Thiamin diphosphate (R00619, EC 2.7.6.2). Catalysed by thiamine pyrophosphokinase: Weevi_1826.
2-trans,6-trans-Farnesal <=> Farnesoic acid. 2-trans,6-trans-Farnesal + NAD+ + H2O <=> Farnesoic acid + NADH + H+ (R08146, EC 1.2.1.3). Catalysed by aldehyde dehydrogenase (NAD+): Weevi_0196.
(S)-Dihydroorotate <=> Orotate. (S)-Dihydroorotate + Quinone <=> Orotate + Hydroquinone (R01868, EC 1.3.5.2). Catalysed by dihydroorotate dehydrogenase: Weevi_0650.
Orotate + 5-Phospho-alpha-D-ribose 1-diphosphate <=> Orotidine 5'-phosphate. Orotidine 5'-phosphate + Diphosphate <=> Orotate + 5-Phospho-alpha-D-ribose 1-diphosphate (R01870, EC 2.4.2.10). Catalysed by uridine monophosphate synthetase: Weevi_1244.
Orotidine 5'-phosphate <=> UMP. Orotidine 5'-phosphate <=> UMP + CO2 (R00965, EC 4.1.1.23). Catalysed by uridine monophosphate synthetase: Weevi_1244.
ADP-glucose <=> Amylose. ADP-glucose + Amylose <=> ADP + Amylose (R02421, EC 2.4.1.21). Catalysed by starch synthase: Weevi_0981.
L-Threonine <=> 2-Oxobutanoate. L-Threonine <=> 2-Oxobutanoate + Ammonia (R00996, EC 4.3.1.19). Catalysed by threonine dehydratase: Weevi_0075.
S-Adenosyl-L-homocysteine <=> S-Ribosyl-L-homocysteine. S-Adenosyl-L-homocysteine + H2O <=> S-Ribosyl-L-homocysteine + Adenine (R00194, EC 3.2.2.9). Catalysed by adenosylhomocysteine nucleosidase: Weevi_1595.
7,8-Dihydroneopterin 3'-triphosphate <=> 6-Pyruvoyltetrahydropterin. 7,8-Dihydroneopterin 3'-triphosphate <=> 6-Pyruvoyltetrahydropterin + Triphosphate (R04286, EC 4.2.3.12). Catalysed by 6-pyruvoyltetrahydropterin/6-carboxytetrahydropterin synthase: Weevi_0531, Weevi_0989.
N-Acetylornithine <=> L-Ornithine. N-Acetylornithine + H2O <=> Acetate + L-Ornithine (R00669, EC 3.5.1.16). Catalysed by acetylornithine deacetylase: Weevi_0307.
L-Serine <=> Pyruvate. L-Serine <=> Pyruvate + Ammonia (R00220, EC 4.3.1.17, 4.3.1.19). Catalysed by L-serine dehydratase: Weevi_1731; threonine dehydratase: Weevi_0075.
3-Aminopropanal <=> beta-Alanine. 3-Aminopropanal + NAD+ + H2O <=> beta-Alanine + NADH + H+ (R00904, EC 1.2.1.3). Catalysed by aldehyde dehydrogenase (NAD+): Weevi_0196.
Decaprenol phosphate + UDP-N-acetyl-D-glucosamine <=> GlcNAc-pyrophosphoryldecaprenol. UDP-N-acetyl-D-glucosamine + Decaprenol phosphate <=> UMP + GlcNAc-pyrophosphoryldecaprenol (R12075, EC 2.7.8.35). Catalysed by UDP-GlcNAc:undecaprenyl-phosphate/decaprenyl-phosphate GlcNAc-1-phosphate transferase: Weevi_0596.
L-Arginine <=> Agmatine. L-Arginine <=> Agmatine + CO2 (R00566, EC 4.1.1.19). Catalysed by arginine decarboxylase: Weevi_2099.
N4-Acetylaminobutanal <=> 4-Acetamidobutanoate. N4-Acetylaminobutanal + NAD+ + H2O <=> 4-Acetamidobutanoate + NADH + H+ (R05050, EC 1.2.1.3). Catalysed by aldehyde dehydrogenase (NAD+): Weevi_0196.
Sulfite <=> Hydrogen sulfide. Hydrogen sulfide + 3 NADP+ + 3 H2O <=> Sulfite + 3 NADPH + 3 H+ (R00858, EC 1.8.1.2). Catalysed by sulfite reductase (NADPH) flavoprotein alpha-component: Weevi_0320.
UDP-alpha-D-galactose <=> UDP-glucose. UDP-glucose <=> UDP-alpha-D-galactose (R00291, EC 5.1.3.2). Catalysed by UDP-glucose 4-epimerase: Weevi_0515.
1-Acyl-sn-glycerol 3-phosphate <=> Phosphatidate. Phosphatidate + CoA <=> 1-Acyl-sn-glycerol 3-phosphate + Acyl-CoA (R02241, EC 2.3.1.51). Catalysed by 1-acyl-sn-glycerol-3-phosphate acyltransferase: Weevi_0220, Weevi_0850.
2,5-Dioxopentanoate <=> 2-Oxoglutarate. 2,5-Dioxopentanoate + NADP+ + H2O <=> 2-Oxoglutarate + NADPH + H+ (R00264, EC 1.2.1.3). Catalysed by aldehyde dehydrogenase (NAD+): Weevi_0196.
L-Ornithine <=> L-Glutamate 5-semialdehyde. L-Ornithine + 2-Oxoglutarate <=> L-Glutamate 5-semialdehyde + L-Glutamate (R00667, EC 2.6.1.13). Catalysed by ornithine--oxo-acid transaminase: Weevi_2065.
1,6-Anhydro-N-acetyl-beta-muramate <=> N-Acetylmuramic acid 6-phosphate. ATP + 1,6-Anhydro-N-acetyl-beta-muramate + H2O <=> ADP + N-Acetylmuramic acid 6-phosphate (R12755, EC 2.7.1.170). Catalysed by anhydro-N-acetylmuramic acid kinase: Weevi_1304.
Chorismate <=> Prephenate (R01715, EC 5.4.99.5). Catalysed by chorismate mutase: Weevi_1317.
Phenylpyruvate <=> L-Phenylalanine. L-Phenylalanine + 2-Oxoglutarate <=> Phenylpyruvate + L-Glutamate (R00694, EC 2.6.1.1). Catalysed by aspartate aminotransferase: Weevi_1216, Weevi_1692.
Succinate semialdehyde <=> Succinate. Succinate semialdehyde + NAD+ + H2O <=> Succinate + NADH + H+ (R00713, EC 1.2.1.16). Catalysed by succinate-semialdehyde dehydrogenase / glutarate-semialdehyde dehydrogenase: Weevi_0451.
Succinate semialdehyde <=> Succinate. Succinate semialdehyde + NADP+ + H2O <=> Succinate + NADPH + H+ (R00714, EC 1.2.1.16, 1.2.1.79). Catalysed by succinate-semialdehyde dehydrogenase / glutarate-semialdehyde dehydrogenase: Weevi_0451.
alpha-D-Glucose 6-phosphate <=> D-Glucose 1-phosphate. D-Glucose 1-phosphate <=> alpha-D-Glucose 6-phosphate (R00959, EC 5.4.2.2). Catalysed by phosphoglucomutase: Weevi_0576.
gamma-L-Glutamyl-L-cysteine <=> Glutathione. ATP + gamma-L-Glutamyl-L-cysteine + Glycine <=> ADP + Orthophosphate + Glutathione (R00497, EC 6.3.2.3). Catalysed by glutathione synthase: Weevi_0917.
D-Glucose 1-phosphate <=> D-Glucose 6-phosphate (R08639, EC 5.4.2.2). Catalysed by phosphoglucomutase: Weevi_0576.
UDP-N-acetyl-alpha-D-glucosamine <=> UDP-N-acetyl-D-mannosamine (R00420, EC 5.1.3.14). Catalysed by UDP-N-acetylglucosamine 2-epimerase (non-hydrolysing): Weevi_0613.
Hexadecanoic acid <=> Palmitoyl-CoA. ATP + Hexadecanoic acid + CoA <=> AMP + Palmitoyl-CoA + Diphosphate (R01280, EC 6.2.1.3). Catalysed by long-chain-fatty-acid---CoA ligase: Weevi_1819.
Ubiquinone + NADH + H+ => Ubiquinol + NAD+. Ubiquinone + NADH + H+ + 4 H+ <=> Ubiquinol + NAD+ + 4 H+ (R11945, EC 7.1.1.2). Catalysed by NADH-quinone oxidoreductase subunit A: Weevi_0803; NADH-quinone oxidoreductase subunit B: Weevi_0804; NADH-quinone oxidoreductase subunit C: Weevi_0805; NADH-quinone oxidoreductase subunit D: Weevi_0806; NADH-quinone oxidoreductase subunit E: Weevi_0807; NADH-quinone oxidoreductase subunit F: Weevi_0808; NADH-quinone oxidoreductase subunit G: Weevi_0809; NADH-quinone oxidoreductase subunit H: Weevi_0810; NADH-quinone oxidoreductase subunit I: Weevi_0811; NADH-quinone oxidoreductase subunit J: Weevi_0812; NADH-quinone oxidoreductase subunit K: Weevi_0813; NADH-quinone oxidoreductase subunit L: Weevi_0814; NADH-quinone oxidoreductase subunit M: Weevi_0815; NADH-quinone oxidoreductase subunit N: Weevi_0816.
D-Ribose 5-phosphate <=> 5-Phospho-alpha-D-ribose 1-diphosphate. ATP + D-Ribose 5-phosphate <=> AMP + 5-Phospho-alpha-D-ribose 1-diphosphate (R01049, EC 2.7.6.1). Catalysed by ribose-phosphate pyrophosphokinase: Weevi_0881.
2-Oxoadipate <=> Glutaryl-CoA. 2-Oxoadipate + CoA + NAD+ <=> Glutaryl-CoA + CO2 + NADH + H+ (R01933, EC 1.2.1.-). Catalysed by dihydrolipoyl dehydrogenase: Weevi_1637, Weevi_1659; 2-oxoglutarate dehydrogenase E2 component (dihydrolipoamide succinyltransferase): Weevi_0480, Weevi_0717.
Malonyl-[acyl-carrier protein] + Hexadecanoyl-[acp] <=> 3-Oxostearoyl-[acp]. Hexadecanoyl-[acp] + Malonyl-[acyl-carrier protein] <=> 3-Oxostearoyl-[acp] + Acyl-carrier protein + CO2 (R07762, EC 2.3.1.179, 2.3.1.41). Catalysed by 3-oxoacyl-[acyl-carrier-protein] synthase I: Weevi_1550, Weevi_1562; 3-oxoacyl-[acyl-carrier-protein] synthase II: Weevi_1071, Weevi_1565.
3-Oxostearoyl-[acp] <=> (3R)-3-Hydroxyoctadecanoyl-[acyl-carrier protein]. 3-Oxostearoyl-[acp] + NADPH + H+ <=> (3R)-3-Hydroxyoctadecanoyl-[acyl-carrier protein] + NADP+ (R07763, EC 1.1.1.100). Catalysed by 3-oxoacyl-[acyl-carrier protein] reductase: Weevi_0015, Weevi_1549.
(3R)-3-Hydroxyoctadecanoyl-[acyl-carrier protein] <=> (2E)-Octadecenoyl-[acp]. (3R)-3-Hydroxyoctadecanoyl-[acyl-carrier protein] <=> (2E)-Octadecenoyl-[acp] + H2O (R07764, EC 2.3.1.-, 4.2.1.-). Catalysed by 3-hydroxyacyl-[acyl-carrier-protein] dehydratase: Weevi_1569.
(2E)-Octadecenoyl-[acp] <=> Octadecanoyl-[acyl-carrier protein]. (2E)-Octadecenoyl-[acp] + NADH + H+ <=> Octadecanoyl-[acyl-carrier protein] + NAD+ (R07765, EC 1.3.1.9). Catalysed by enoyl-[acyl-carrier protein] reductase I: Weevi_0442; enoyl-[acyl-carrier protein] reductase II: Weevi_1685.
CoA <=> Acyl-carrier protein. CoA + Apo-[acyl-carrier protein] <=> Adenosine 3',5'-bisphosphate + Acyl-carrier protein (R01625, EC 2.7.8.-). Catalysed by 4'-phosphopantetheinyl transferase: Weevi_0753.
Acyl-carrier protein <=> Pantetheine 4'-phosphate. Acyl-carrier protein + H2O <=> Pantetheine 4'-phosphate + Apo-[acyl-carrier protein] (R01623, EC 3.1.4.14). Catalysed by acyl carrier protein phosphodiesterase: Weevi_0591.
Hexadecanoyl-[acp] <=> Hexadecenoyl-[acyl-carrier protein]. Hexadecanoyl-[acp] + 2 Reduced ferredoxin + Oxygen + 2 H+ <=> Hexadecenoyl-[acyl-carrier protein] + 2 Oxidized ferredoxin + 2 H2O (R08161, EC 1.14.19.2). Catalysed by acyl-[acyl-carrier protein] desaturase: Weevi_0221.
Acetoacetyl-CoA <=> Acetoacetate. Succinyl-CoA + Acetoacetate <=> Succinate + Acetoacetyl-CoA (R00410, EC 2.8.3.5). Catalysed by 3-oxoacid CoA-transferase subunit A: Weevi_0171; 3-oxoacid CoA-transferase subunit B: Weevi_0172.
Acetoacetyl-CoA <=> (S)-3-Hydroxybutanoyl-CoA. (S)-3-Hydroxybutanoyl-CoA + NADP+ <=> Acetoacetyl-CoA + NADPH + H+ (R01976, EC 1.1.1.157). Catalysed by 3-hydroxybutyryl-CoA dehydrogenase: Weevi_1183.
Propanoyl-CoA <=> 2-Methylacetoacetyl-CoA. Propanoyl-CoA + Acetyl-CoA <=> CoA + 2-Methylacetoacetyl-CoA (R00927, EC 2.3.1.16). Catalysed by acetyl-CoA acyltransferase: Weevi_0399.
Fumarate <=> L-Aspartate. L-Aspartate <=> Fumarate + Ammonia (R00490, EC 4.3.1.1). Catalysed by aspartate ammonia-lyase: Weevi_1051.
L-Glutamate <=> L-Glutamine. L-Glutamine + H2O <=> L-Glutamate + Ammonia (R00256, EC 3.5.1.2, 6.3.5.5). Catalysed by glutaminase: Weevi_2101; carbamoyl-phosphate synthase large subunit: Weevi_0299; carbamoyl-phosphate synthase small subunit: Weevi_0300.
2-Oxoglutaramate <=> 2-Oxoglutarate. 2-Oxoglutaramate + H2O <=> 2-Oxoglutarate + Ammonia (R00269, EC 3.5.1.3). Catalysed by omega-amidase: Weevi_1052.
L-Glutamate <=> D-Glutamate (R00260, EC 5.1.1.3). Catalysed by glutamate racemase: Weevi_2066.
L-Glutamate <=> (S)-1-Pyrroline-5-carboxylate. (S)-1-Pyrroline-5-carboxylate + NAD+ + 2 H2O <=> L-Glutamate + NADH + H+ (R00707, EC 1.2.1.88). Catalysed by 1-pyrroline-5-carboxylate dehydrogenase: Weevi_0733.
(4R)-4-Hydroxy-2-oxoglutarate <=> L-erythro-4-Hydroxyglutamate. L-erythro-4-Hydroxyglutamate + 2-Oxoglutarate <=> (4R)-4-Hydroxy-2-oxoglutarate + L-Glutamate (R05052, EC 2.6.1.1). Catalysed by aspartate aminotransferase: Weevi_1216, Weevi_1692.
L-erythro-4-Hydroxyglutamate <=> L-1-Pyrroline-3-hydroxy-5-carboxylate. L-1-Pyrroline-3-hydroxy-5-carboxylate + NAD+ + 2 H2O <=> L-erythro-4-Hydroxyglutamate + NADH + H+ (R04444, EC 1.2.1.88). Catalysed by 1-pyrroline-5-carboxylate dehydrogenase: Weevi_0733.
L-erythro-4-Hydroxyglutamate <=> L-1-Pyrroline-3-hydroxy-5-carboxylate. L-1-Pyrroline-3-hydroxy-5-carboxylate + NADP+ + 2 H2O <=> L-erythro-4-Hydroxyglutamate + NADPH + H+ (R04445, EC 1.2.1.88). Catalysed by 1-pyrroline-5-carboxylate dehydrogenase: Weevi_0733.
L-erythro-4-Hydroxyglutamate <=> L-4-Hydroxyglutamate semialdehyde. L-erythro-4-Hydroxyglutamate + NADH + H+ <=> L-4-Hydroxyglutamate semialdehyde + NAD+ + H2O (R05051, EC 1.2.1.88). Catalysed by 1-pyrroline-5-carboxylate dehydrogenase: Weevi_0733.
Glycine <=> L-2-Amino-3-oxobutanoic acid. Acetyl-CoA + Glycine <=> CoA + L-2-Amino-3-oxobutanoic acid (R00371, EC 2.3.1.29). Catalysed by glycine C-acetyltransferase: Weevi_0418, Weevi_2074.
Acetate <=> Acetyl-CoA. Acetyl-CoA + H2O <=> CoA + Acetate (R00227, EC 3.1.2.1). Catalysed by acetyl-CoA hydrolase: Weevi_0491.
Acetate <=> Acetyl adenylate. ATP + Acetate <=> Diphosphate + Acetyl adenylate (R00316, EC 6.2.1.1). Catalysed by acetyl-CoA synthetase: Weevi_1470.
Acetyl adenylate <=> Acetyl-CoA. Acetyl adenylate + CoA <=> AMP + Acetyl-CoA (R00236, EC 6.2.1.1). Catalysed by acetyl-CoA synthetase: Weevi_1470.
Acetaldehyde <=> Acetate. Acetaldehyde + NAD+ + H2O <=> Acetate + NADH + H+ (R00710, EC 1.2.1.3). Catalysed by aldehyde dehydrogenase (NAD+): Weevi_0196.
Acetaldehyde <=> Acetate. Acetaldehyde + NADP+ + H2O <=> Acetate + NADPH + H+ (R00711, EC 1.2.1.-). Catalysed by aldehyde dehydrogenase: Weevi_R0033.
alpha-D-Ribose 1,2-cyclic phosphate 5-phosphate <=> D-Ribose 1,5-bisphosphate. alpha-D-Ribose 1,2-cyclic phosphate 5-phosphate + H2O <=> D-Ribose 1,5-bisphosphate (R10205, EC 3.1.4.55). Catalysed by phosphoribosyl 1,2-cyclic phosphate phosphodiesterase: Weevi_1337.
Pyruvate <=> Acetyl-CoA. Pyruvate + CoA + NAD+ <=> Acetyl-CoA + CO2 + NADH + H+ (R00209, EC 1.2.1.104). Catalysed by pyruvate dehydrogenase E1 component subunit alpha: Weevi_1492; pyruvate dehydrogenase E1 component subunit beta: Weevi_0968; dihydrolipoyl dehydrogenase: Weevi_1637, Weevi_1659; pyruvate dehydrogenase E2 component (dihydrolipoyllysine-residue acetyltransferase): Weevi_1493.
Pyruvate <=> L-Cysteine. L-Cysteine + H2O <=> Hydrogen sulfide + Pyruvate + Ammonia (R00782, EC 4.4.1.13). Catalysed by cysteine-S-conjugate beta-lyase: Weevi_1152.
L-Cystine <=> Thiocysteine. L-Cystine + H2O <=> Pyruvate + Ammonia + Thiocysteine (R02408, EC 4.4.1.13). Catalysed by cysteine-S-conjugate beta-lyase: Weevi_1152.
L-Cysteate <=> 3-Sulfopyruvate. L-Cysteate + 2-Oxoglutarate <=> 3-Sulfopyruvate + L-Glutamate (R02433, EC 2.6.1.1). Catalysed by aspartate aminotransferase: Weevi_1216, Weevi_1692.
D-Alanine <=> D-Alanyl-D-alanine. ATP + 2 D-Alanine <=> ADP + Orthophosphate + D-Alanyl-D-alanine (R01150, EC 6.3.2.4). Catalysed by D-alanine-D-alanine ligase: Weevi_0509.
Pyruvate <=> Mercaptopyruvate. Mercaptopyruvate + Thioredoxin <=> Hydrogen sulfide + Pyruvate + Thioredoxin disulfide (R03105, EC 2.8.1.2). Catalysed by thiosulfate/3-mercaptopyruvate sulfurtransferase: Weevi_2062.
3-Sulfinylpyruvate <=> 3-Sulfino-L-alanine. 3-Sulfino-L-alanine + 2-Oxoglutarate <=> 3-Sulfinylpyruvate + L-Glutamate (R02619, EC 2.6.1.1). Catalysed by aspartate aminotransferase: Weevi_1216, Weevi_1692.
L-Cysteine + [Enzyme]-cysteine <=> [Enzyme]-S-sulfanylcysteine. [Enzyme]-cysteine + L-Cysteine <=> [Enzyme]-S-sulfanylcysteine + L-Alanine (R07460, EC 2.8.1.7). Catalysed by cysteine desulfurase: Weevi_1911.
Mercaptopyruvate <=> L-Cysteine. L-Cysteine + 2-Oxoglutarate <=> Mercaptopyruvate + Glutamate (R00896, EC 2.6.1.1). Catalysed by aspartate aminotransferase: Weevi_1216, Weevi_1692.
Phosphoenolpyruvate <=> Pyruvate. Nucleoside triphosphate + Pyruvate <=> NDP + Phosphoenolpyruvate (R02320, EC 2.7.1.40). Catalysed by pyruvate kinase: Weevi_1068.
Oxaloacetate <=> L-Aspartate. L-Aspartate + H2O + Oxygen <=> Oxaloacetate + Ammonia + Hydrogen peroxide (R00357, EC 1.4.3.16). Catalysed by L-aspartate oxidase: Weevi_0889.
2-Oxoglutarate <=> Succinyl-CoA. 2-Oxoglutarate + CoA + NAD+ <=> Succinyl-CoA + CO2 + NADH + H+ (R08549, EC 1.2.1.105). Catalysed by 2-oxoglutarate dehydrogenase E1 component: Weevi_0481; dihydrolipoyl dehydrogenase: Weevi_1637, Weevi_1659; 2-oxoglutarate dehydrogenase E2 component (dihydrolipoamide succinyltransferase): Weevi_0480, Weevi_0717.
D-Glutamate <=> D-Glutamine. D-Glutamine + H2O <=> D-Glutamate + Ammonia (R01579, EC 3.5.1.2). Catalysed by glutaminase: Weevi_2101.
2-Hydroxy-2,4-pentadienoate <=> 2-Hydroxy-6-oxonona-2,4-diene-1,9-dioate. 2-Hydroxy-2,4-pentadienoate + Succinate <=> 2-Hydroxy-6-oxonona-2,4-diene-1,9-dioate + H2O (R02603, EC 3.7.1.14). Catalysed by 2-hydroxy-6-oxonona-2,4-dienedioate hydrolase: Weevi_0693.
(S)-Methylmalonate semialdehyde <=> Methylmalonate. (S)-Methylmalonate semialdehyde + NAD+ + H2O <=> Methylmalonate + NADH + H+ (R03869, EC 1.2.1.3). Catalysed by aldehyde dehydrogenase (NAD+): Weevi_0196.
Phenylpyruvate <=> 2-Hydroxyphenylacetate. Phenylpyruvate + Oxygen <=> 2-Hydroxyphenylacetate + CO2 (R01372, EC 1.13.11.27). Catalysed by 4-hydroxyphenylpyruvate dioxygenase: Weevi_0209.
L-Phenylalanine <=> L-Tyrosine. Tetrahydrobiopterin + L-Phenylalanine + Oxygen <=> Dihydrobiopterin + L-Tyrosine + H2O (R01795, EC 1.14.16.1). Catalysed by phenylalanine-4-hydroxylase: Weevi_1706.
Itaconate <=> Itaconyl-CoA. ATP + Itaconate + CoA <=> ADP + Orthophosphate + Itaconyl-CoA (R02404, EC 6.2.1.5). Catalysed by succinyl-CoA synthetase alpha subunit: Weevi_0496; succinyl-CoA synthetase beta subunit: Weevi_0675.
Glycerone phosphate <=> Methylglyoxal. Glycerone phosphate <=> Methylglyoxal + Orthophosphate (R01016, EC 4.2.3.3). Catalysed by methylglyoxal synthase: Weevi_1999.
GTP <=> Guanosine 3'-diphosphate 5'-triphosphate. ATP + GTP <=> AMP + Guanosine 3'-diphosphate 5'-triphosphate (R00429, EC 2.7.6.5). Catalysed by GTP diphosphokinase / guanosine-3',5'-bis(diphosphate) 3'-diphosphatase: Weevi_1760.
Guanosine 3'-diphosphate 5'-triphosphate <=> Guanosine 3',5'-bis(diphosphate). Guanosine 3'-diphosphate 5'-triphosphate + H2O <=> Guanosine 3',5'-bis(diphosphate) + Orthophosphate (R03409, EC 3.6.1.11, 3.6.1.40). Catalysed by exopolyphosphatase / guanosine-5'-triphosphate,3'-diphosphate pyrophosphatase: Weevi_1926.
Guanosine 3',5'-bis(diphosphate) <=> GDP. Guanosine 3',5'-bis(diphosphate) + H2O <=> GDP + Diphosphate (R00336, EC 3.1.7.2). Catalysed by GTP diphosphokinase / guanosine-3',5'-bis(diphosphate) 3'-diphosphatase: Weevi_1760.
GDP <=> GTP. GTP + Pyruvate <=> GDP + Phosphoenolpyruvate (R00430, EC 2.7.1.40). Catalysed by pyruvate kinase: Weevi_1068.
Guanine <=> GMP. GMP + Diphosphate <=> Guanine + 5-Phospho-alpha-D-ribose 1-diphosphate (R01229, EC 2.4.2.8). Catalysed by hypoxanthine phosphoribosyltransferase: Weevi_1360.
Xanthine <=> Xanthosine 5'-phosphate. Xanthosine 5'-phosphate + Diphosphate <=> Xanthine + 5-Phospho-alpha-D-ribose 1-diphosphate (R02142, EC 2.4.2.8). Catalysed by hypoxanthine phosphoribosyltransferase: Weevi_1360.
Xanthosine 5'-phosphate <=> Xanthosine. Xanthosine 5'-phosphate + H2O <=> Xanthosine + Orthophosphate (R02719, EC 3.1.3.5). Catalysed by 5'-nucleotidase: Weevi_0839, Weevi_2014; 5'/3'-nucleotidase: Weevi_1349.
Xanthosine <=> Xanthine. Xanthosine + Orthophosphate <=> Xanthine + alpha-D-Ribose 1-phosphate (R02297, EC 2.4.2.1). Catalysed by purine-nucleoside phosphorylase: Weevi_1696.
dGTP <=> dGMP. dGTP + H2O <=> dGMP + Diphosphate (R01855, EC 3.6.1.-). Catalysed by XTP/dITP diphosphohydrolase: Weevi_1587.
dGTP <=> Deoxyguanosine. dGTP + H2O <=> Deoxyguanosine + Triphosphate (R01856, EC 3.1.5.1). Catalysed by dGTPase: Weevi_1436.
Deoxyguanosine <=> dGMP. dGMP + H2O <=> Deoxyguanosine + Orthophosphate (R01968, EC 3.1.3.5). Catalysed by 5'-nucleotidase: Weevi_0839, Weevi_2014; 5'/3'-nucleotidase: Weevi_1349.
Deoxyguanosine <=> Guanine. Deoxyguanosine + Orthophosphate <=> Guanine + 2-Deoxy-D-ribose 1-phosphate (R01969, EC 2.4.2.1). Catalysed by purine-nucleoside phosphorylase: Weevi_1696.
Dihydrofolate <=> Folate. Dihydrofolate + NAD+ <=> Folate + NADH + H+ (R02235, EC 1.5.1.3). Catalysed by dihydrofolate reductase: Weevi_0641.
Folate <=> Tetrahydrofolate. Tetrahydrofolate + 2 NAD+ <=> Folate + 2 NADH + 2 H+ (R00937, EC 1.5.1.3). Catalysed by dihydrofolate reductase: Weevi_0641.
Folinic acid <=> 5,10-Methenyltetrahydrofolate. ATP + Folinic acid + H+ <=> ADP + Orthophosphate + 5,10-Methenyltetrahydrofolate (R02301, EC 6.3.3.2). Catalysed by 5-formyltetrahydrofolate cyclo-ligase: Weevi_0902.
Tetrahydrofolate <=> 10-Formyltetrahydrofolate. L-Methionyl-tRNA + 10-Formyltetrahydrofolate <=> Tetrahydrofolate + N-Formylmethionyl-tRNA (R03940, EC 2.1.2.9). Catalysed by methionyl-tRNA formyltransferase: Weevi_1649.
Tetrahydrofolate <=> 5,10-Methenyltetrahydrofolate. 5'-Phosphoribosylglycinamide + 5,10-Methenyltetrahydrofolate + H2O <=> 5'-Phosphoribosyl-N-formylglycinamide + Tetrahydrofolate (R04326, EC 2.1.2.2). Catalysed by phosphoribosylglycinamide formyltransferase 1: Weevi_0479, Weevi_1534.
Folate <=> Tetrahydrofolate. Tetrahydrofolate + 2 NADP+ <=> Folate + 2 NADPH + 2 H+ (R00940, EC 1.5.1.3). Catalysed by dihydrofolate reductase: Weevi_0641.
Dihydrofolate <=> Folate. Dihydrofolate + NADP+ <=> Folate + NADPH + H+ (R02236, EC 1.5.1.3). Catalysed by dihydrofolate reductase: Weevi_0641.
Thiosulfate <=> Sulfite. Thiosulfate + Cyanide ion <=> Sulfite + Thiocyanate (R01931, EC 2.8.1.1). Catalysed by thiosulfate/3-mercaptopyruvate sulfurtransferase: Weevi_2062; thiosulfate sulfurtransferase: Weevi_0464, Weevi_2018.
Adenosine <=> Adenine. Adenosine + Orthophosphate <=> Adenine + alpha-D-Ribose 1-phosphate (R01561, EC 2.4.2.1). Catalysed by purine-nucleoside phosphorylase: Weevi_1696.
AMP <=> Adenine. AMP + Diphosphate <=> Adenine + 5-Phospho-alpha-D-ribose 1-diphosphate (R00190, EC 2.4.2.7). Catalysed by adenine phosphoribosyltransferase: Weevi_2105.
dATP <=> dADP. dATP + Pyruvate <=> dADP + Phosphoenolpyruvate (R01138, EC 2.7.1.40). Catalysed by pyruvate kinase: Weevi_1068.
dADP <=> dAMP. ATP + dAMP <=> ADP + dADP (R01547, EC 2.7.4.3). Catalysed by adenylate kinase: Weevi_1361.
dAMP <=> Deoxyadenosine. dAMP + H2O <=> Deoxyadenosine + Orthophosphate (R02088, EC 3.1.3.5). Catalysed by 5'-nucleotidase: Weevi_0839, Weevi_2014; 5'/3'-nucleotidase: Weevi_1349.
Deoxyadenosine <=> Adenine. Deoxyadenosine + Orthophosphate <=> Adenine + 2-Deoxy-D-ribose 1-phosphate (R02557, EC 2.4.2.1). Catalysed by purine-nucleoside phosphorylase: Weevi_1696.
dAMP <=> Deoxyadenosine. ATP + Deoxyadenosine <=> ADP + dAMP (R02089, EC 2.7.1.76). Catalysed by deoxyadenosine/deoxycytidine kinase: Weevi_0345.
L-Methionine <=> L-Methionine S-oxide. L-Methionine + Thioredoxin disulfide + H2O <=> L-Methionine S-oxide + Thioredoxin (R02025, EC 1.8.4.14). Catalysed by L-methionine (R)-S-oxide reductase: Weevi_1251.
Cob(I)yrinate a,c diamide <=> Adenosyl cobyrinate a,c diamide. Cob(I)yrinate a,c diamide + ATP <=> Adenosyl cobyrinate a,c diamide + Triphosphate (R05220, EC 2.5.1.17). Catalysed by cob(I)alamin adenosyltransferase: Weevi_1827.
1-(5'-Phosphoribosyl)-5-amino-4-imidazolecarboxamide <=> 5-Amino-4-imidazolecarboxyamide. 1-(5'-Phosphoribosyl)-5-amino-4-imidazolecarboxamide + Diphosphate <=> 5-Amino-4-imidazolecarboxyamide + 5-Phospho-alpha-D-ribose 1-diphosphate (R04378, EC 2.4.2.7). Catalysed by adenine phosphoribosyltransferase: Weevi_2105.
Hypoxanthine <=> Deoxyinosine. Deoxyinosine + Orthophosphate <=> Hypoxanthine + 2-Deoxy-D-ribose 1-phosphate (R02748, EC 2.4.2.1). Catalysed by purine-nucleoside phosphorylase: Weevi_1696.
IMP <=> Hypoxanthine. IMP + Diphosphate <=> Hypoxanthine + 5-Phospho-alpha-D-ribose 1-diphosphate (R01132, EC 2.4.2.8). Catalysed by hypoxanthine phosphoribosyltransferase: Weevi_1360.
Dimethylallyl diphosphate <=> tRNA containing 6-isopentenyladenosine. Dimethylallyl diphosphate + tRNA adenine <=> Diphosphate + tRNA containing 6-isopentenyladenosine (R01122, EC 2.5.1.75). Catalysed by tRNA dimethylallyltransferase: Weevi_2031.
D-Fructose 1-phosphate <=> Glycerone phosphate. D-Fructose 1-phosphate <=> Glycerone phosphate + D-Glyceraldehyde (R02568, EC 4.1.2.13). Catalysed by fructose-bisphosphate aldolase, class II: Weevi_0668.
CTP <=> CMP. CTP + H2O <=> CMP + Diphosphate (R00515, EC 3.6.1.-). Catalysed by nucleoside triphosphate pyrophosphatase: Weevi_0647.
CMP <=> Cytidine. CMP + H2O <=> Cytidine + Orthophosphate (R00511, EC 3.1.3.5). Catalysed by 5'-nucleotidase: Weevi_0839, Weevi_2014; 5'/3'-nucleotidase: Weevi_1349.
Cytidine <=> Uridine. Cytidine + H2O <=> Uridine + Ammonia (R01878, EC 3.5.4.5). Catalysed by cytidine deaminase: Weevi_1491.
Uracil <=> Cytosine. Cytosine + H2O <=> Uracil + Ammonia (R00974, EC 3.5.4.1). Catalysed by cytosine/creatinine deaminase: Weevi_1993.
CMP <=> Cytidine. ATP + Cytidine <=> ADP + CMP (R00513, EC 2.7.1.48). Catalysed by uridine kinase: Weevi_1813.
CMP <=> Cytidine. UTP + Cytidine <=> UDP + CMP (R00516). Catalysed by uridine kinase: Weevi_1813.
CMP <=> Cytidine. GTP + Cytidine <=> GDP + CMP (R00517, EC 2.7.1.48). Catalysed by uridine kinase: Weevi_1813.
CMP <=> Cytidine. dATP + Cytidine <=> dADP + CMP (R01548). Catalysed by uridine kinase: Weevi_1813.
CMP <=> Cytidine. dGTP + Cytidine <=> dGDP + CMP (R02091). Catalysed by uridine kinase: Weevi_1813.
CMP <=> Cytidine. dCTP + Cytidine <=> dCDP + CMP (R02371). Catalysed by uridine kinase: Weevi_1813.
CMP <=> Cytidine. dUTP + Cytidine <=> dUDP + CMP (R02372). Catalysed by uridine kinase: Weevi_1813.
CDP <=> CMP. ATP + CMP <=> ADP + CDP (R00512, EC 2.7.4.25). Catalysed by CMP/dCMP kinase: Weevi_1239.
dUMP <=> dCMP. dCMP + H2O <=> dUMP + Ammonia (R01663, EC 3.5.4.12). Catalysed by dCMP deaminase: Weevi_0770.
L-Serine <=> Dehydroalanine. L-Serine <=> Dehydroalanine + H2O (R00590, EC 4.3.1.17). Catalysed by L-serine dehydratase: Weevi_1731.
L-Serine <=> L-Cysteine. L-Serine + Hydrogen sulfide <=> L-Cysteine + H2O (R00891, EC 4.2.1.22). Catalysed by cystathionine beta-synthase: Weevi_0419, Weevi_1710.
L-Serine <=> 5,10-Methylenetetrahydromethanopterin. L-Serine + 5,6,7,8-Tetrahydromethanopterin <=> 5,10-Methylenetetrahydromethanopterin + Glycine + H2O (R09099, EC 2.1.2.1). Catalysed by glycine hydroxymethyltransferase: Weevi_1303.
Chitobiose <=> N-Acetyl-D-glucosamine. Chitobiose + H2O <=> 2 N-Acetyl-D-glucosamine (R00022, EC 3.2.1.52). Catalysed by beta-N-acetylhexosaminidase: Weevi_1704.
Uroporphyrinogen I <=> Coproporphyrinogen I. Uroporphyrinogen I <=> Coproporphyrinogen I + 4 CO2 (R04972, EC 4.1.1.37). Catalysed by uroporphyrinogen decarboxylase: Weevi_0432.
alpha-D-Ribose 1-phosphate <=> D-Ribose 5-phosphate (R01057, EC 5.4.2.2). Catalysed by phosphoglucomutase: Weevi_0576.
UMP <=> UTP. UTP + H2O <=> UMP + Diphosphate (R00662, EC 3.6.1.-). Catalysed by nucleoside triphosphate pyrophosphatase: Weevi_0647.
UMP <=> Uridine. UMP + H2O <=> Uridine + Orthophosphate (R00963, EC 3.1.3.5). Catalysed by 5'-nucleotidase: Weevi_0839, Weevi_2014; 5'/3'-nucleotidase: Weevi_1349.
UMP <=> Uracil. UMP + Diphosphate <=> Uracil + 5-Phospho-alpha-D-ribose 1-diphosphate (R00966, EC 2.4.2.9). Catalysed by uracil phosphoribosyltransferase: Weevi_0894.
UMP <=> Uridine. UTP + Uridine <=> UDP + UMP (R00967). Catalysed by uridine kinase: Weevi_1813.
UMP <=> Uridine. GTP + Uridine <=> GDP + UMP (R00968, EC 2.7.1.48). Catalysed by uridine kinase: Weevi_1813.
UMP <=> Uridine. ITP + Uridine <=> IDP + UMP (R00970). Catalysed by uridine kinase: Weevi_1813.
UMP <=> Uridine. dGTP + Uridine <=> dGDP + UMP (R01880). Catalysed by uridine kinase: Weevi_1813.
UMP <=> Uridine. dTTP + Uridine <=> dTDP + UMP (R02097). Catalysed by uridine kinase: Weevi_1813.
UMP <=> Uridine. dCTP + Uridine <=> dCDP + UMP (R02327). Catalysed by uridine kinase: Weevi_1813.
